One subsystem of AGORA2 Prevotella bryantii C21a, a genome-scale metabolic model of Prevotella bryantii C21a, version 2.01: 58 reactions and 36 genes.
Reactions are grouped by the subsystem they have in other AGORA2 strains.

1. 2,3-Cyclic UMP 3-nucleotidohydrolase, EC 3.1.4.16
   2,3-cyclic UMP(1-) + H2O -> 3-UMP(2-) + H+  (cytoplasm)
   Genes: g.208709.CDS.2419 or g.208709.CDS.1422

2. 2,3-Cyclic CMP 3-nucleotidohydrolase, EC 3.1.4.16
   2,3-Cyclic CMP + H2O -> 3-cmp + H+  (cytoplasm)
   Genes: g.208709.CDS.1422 or g.208709.CDS.2419

3. 2,3-Cyclic AMP 3-nucleotidohydrolase, EC 3.1.4.16
   2,3-Cyclic AMP + H2O -> 3-AMP(2-) + H+  (cytoplasm)
   Genes: g.208709.CDS.2419 or g.208709.CDS.1422

4. 2,3-Cyclic GMP 3-nucleotidohydrolase, EC 3.1.4.16
   2,3-Cyclic GMP + H2O -> 3-GMP + H+  (cytoplasm)
   Genes: g.208709.CDS.2419 or g.208709.CDS.1422

5. deoxycytidine kinase, EC 2.7.1.74
   ATP + Deoxycytidine <-> ADP + dCMP + H+  (cytoplasm)

6. Cytidylate Kinase (dCMP), EC 2.7.4.13, 2.7.4.14, 2.7.4.25
   ATP + dCMP <-> ADP + dCDP  (cytoplasm)
   Genes: g.208709.CDS.1564 or g.208709.CDS.2543 or g.208709.CDS.1656 or g.208709.CDS.948

7. Nucleoside-Diphosphate Kinase (ATP:dCDP), EC 2.7.4.6
   ATP + dCDP <-> ADP + dCTP  (cytoplasm)
   Genes: g.208709.CDS.1377

8. Adenylate Kinase, EC 2.7.4.3
   AMP + ATP <-> 2 ADP  (cytoplasm)
   Genes: g.208709.CDS.1778 or g.208709.CDS.51

9. Adenylate Cyclase, EC 4.6.1.1
   ATP -> 3,5-cyclic AMP(1-) + Diphosphate  (cytoplasm)
   Genes: g.208709.CDS.2084 or g.208709.CDS.2084

10. ADPribose Diphosphatase, EC 3.6.1.13
   ADPribose + H2O -> AMP + 2 H+ + alpha-D-Ribose 5-phosphate  (cytoplasm)
   Genes: g.208709.CDS.1363

11. Adenylosuccinate Synthase, EC 6.3.4.4
   L-aspartate + GTP + IMP -> N6-(1,2-Dicarboxyethyl)-AMP + GDP + 2 H+ + phosphate  (cytoplasm)
   Genes: g.208709.CDS.1892

12. 3, 5-Bisphosphate Nucleotidase, EC 3.1.3.7, 3.1.3.97
   H2O + adenosine 3,5-bismonophosphate(4-) -> AMP + phosphate  (cytoplasm)

13. ATPcytidine 5-Phosphotransferase, EC 2.7.1.213, 2.7.1.48
   ATP + Cytidine -> ADP + CMP + H+  (cytoplasm)
   Genes: g.208709.CDS.42 or g.208709.CDS.1306

14. cytidine kinase (GTP), EC 2.7.1.213, 2.7.1.48
   Cytidine + GTP -> CMP + GDP + H+  (cytoplasm)
   Genes: g.208709.CDS.1306 or g.208709.CDS.42

15. Cytidylate Kinase (CMP), EC 2.7.4.14, 2.7.4.25
   ATP + CMP <-> ADP + CDP  (cytoplasm)
   Genes: g.208709.CDS.2543 or g.208709.CDS.1564 or g.208709.CDS.948 or g.208709.CDS.1656

16. Nucleoside-Diphosphate Kinase (ATP:CDP), EC 2.7.4.6
   ATP + CDP <-> ADP + CTP  (cytoplasm)
   Genes: g.208709.CDS.1377

17. ribonucleoside-triphosphate reductase (CTP), EC 1.17.4.2
   CTP + Reduced thioredoxin -> dCTP + H2O + Oxidized thioredoxin  (cytoplasm)
   Genes: g.208709.CDS.49

18. Deoxyuridine Kinase (ATP:Deoxyuridine), EC 2.7.1.145, 2.7.1.21
   ATP + Deoxyuridine -> ADP + dUMP + H+  (cytoplasm)
   Genes: g.208709.CDS.1759

19. ATP:dUMP Phosphotransferase, EC 3.2.1.18
   ATP + dUMP <-> ADP + dUDP  (cytoplasm)
   Genes: g.208709.CDS.1071 or g.208709.CDS.1291

20. Nucleoside-Diphosphate Kinase (ATP:dUDP), EC 2.7.4.6
   ATP + dUDP <-> ADP + dUTP  (cytoplasm)
   Genes: g.208709.CDS.1377

21. Deoxyuridine Phosphorylase, EC 2.4.2.1, 2.4.2.2, 2.4.2.3, 2.4.2.4
   Deoxyuridine + phosphate <-> 2-Deoxy-D-ribose 1-phosphate + uracil  (cytoplasm)
   Genes: g.208709.CDS.384 or g.208709.CDS.490 or g.208709.CDS.1382

22. IMP Dehydrogenase, EC 1.1.1.205
   H2O + IMP + NAD+ -> H+ + NADH + Xanthosine 5-phosphate  (cytoplasm)
   Genes: g.208709.CDS.1587

23. GMP Synthase, EC 6.3.5.2
   ATP + L-glutamine + H2O + Xanthosine 5-phosphate -> AMP + L-glutamate + GMP + 2 H+ + Diphosphate  (cytoplasm)
   Genes: g.208709.CDS.954

24. Guanylate Kinase (GMP:ATP), EC 2.7.4.8
   ATP + GMP <-> ADP + GDP  (cytoplasm)
   Genes: g.208709.CDS.1291 or g.208709.CDS.1291

25. guanylate kinase (GMPdATP), EC 2.7.4.8
   dATP + GMP <-> dADP + GDP  (cytoplasm)
   Genes: g.208709.CDS.1291

26. Nucleoside-Diphosphate Kinase (ATP:dADP), EC 2.7.4.6
   ATP + dADP <-> ADP + dATP  (cytoplasm)
   Genes: g.208709.CDS.1377

27. ATP:AMP Phosphotransferase Ec:2.7.4.11
   ATP + dAMP(2-) <-> ADP + dADP  (cytoplasm)
   Genes: g.208709.CDS.1778 or g.208709.CDS.51

28. 5-Nucleotidase (GMP), EC 3.1.3.5
   GMP + H2O -> Guanosine + phosphate  (cytoplasm)
   Genes: g.208709.CDS.1267 or g.208709.CDS.1616 or g.208709.CDS.1422 or g.208709.CDS.2419

29. Guanosine Aminohydrolase, EC 3.5.4.15
   Guanosine + H2O + H+ <-> Ammonium + xanthosine  (cytoplasm)
   Genes: g.208709.CDS.1051

30. Purine-Nucleoside Phosphorylase (Xanthosine), EC 2.4.2.-, 2.4.2.1
   phosphate + xanthosine <-> alpha-D-Ribose 1-phosphate + Xanthine  (cytoplasm)
   Genes: g.208709.CDS.1382 or g.208709.CDS.490 or g.208709.CDS.384

31. Purine-Nucleoside Phosphorylase (Adenosine), EC 2.4.2.1
   Adenosine + phosphate <-> Adenine + alpha-D-Ribose 1-phosphate  (cytoplasm)
   Genes: g.208709.CDS.490 or g.208709.CDS.384 or g.208709.CDS.1382

32. adenine deaminase, EC 3.5.4.2
   Adenine + H2O + H+ -> Hypoxanthine + Ammonium  (cytoplasm)
   Genes: g.208709.CDS.220

33. 5-Nucleotidase (XMP), EC 3.1.3.5
   H2O + Xanthosine 5-phosphate -> phosphate + xanthosine  (cytoplasm)
   Genes: g.208709.CDS.1422 or g.208709.CDS.1267 or g.208709.CDS.1616 or g.208709.CDS.2419

34. Nucleoside-Diphosphate Kinase (ATP:GDP), EC 2.7.4.6
   ATP + GDP <-> ADP + GTP  (cytoplasm)
   Genes: g.208709.CDS.1377

35. Nucleoside-Diphosphate Kinase (ATP:UDP), EC 2.7.4.6
   ATP + UDP <-> ADP + UTP  (cytoplasm)
   Genes: g.208709.CDS.1377

36. CTP Synthase (NH3), EC 6.3.4.2
   ATP + Ammonium + UTP -> ADP + CTP + 2 H+ + phosphate  (cytoplasm)
   Genes: g.208709.CDS.914 or g.208709.CDS.1062

37. UTPcytidine 5-phosphotransferase, EC 2.7.1.48
   Cytidine + UTP -> CMP + H+ + UDP  (cytoplasm)
   Genes: g.208709.CDS.42 or g.208709.CDS.1306

38. ribonucleoside-triphosphate reductase (UTP), EC 1.17.4.2
   Reduced thioredoxin + UTP -> dUTP + H2O + Oxidized thioredoxin  (cytoplasm)
   Genes: g.208709.CDS.49

39. 5-Nucleotidase (AMP), EC 3.1.3.5
   AMP + H2O -> Adenosine + phosphate  (cytoplasm)
   Genes: g.208709.CDS.1267 or g.208709.CDS.1616 or g.208709.CDS.1422 or g.208709.CDS.2419

40. Adenosine Kinase, EC 2.7.1.20, 2.7.1.74
   Adenosine + ATP -> ADP + AMP + H+  (cytoplasm)
   Genes: g.208709.CDS.55

41. guanosine-3,5-bis(diphosphate) 3-diphosphatase, EC 3.1.7.2
   H2O + Guanosine 3,5-bis(diphosphate) -> GDP + Diphosphate  (cytoplasm)
   Genes: g.208709.CDS.798

42. ribonucleoside-triphosphate reductase (ATP), EC 1.17.4.2
   ATP + Reduced thioredoxin -> dATP + H2O + Oxidized thioredoxin  (cytoplasm)
   Genes: g.208709.CDS.49

43. ribonucleoside-triphosphate reductase (GTP), EC 1.17.4.2
   GTP + Reduced thioredoxin -> dGTP + H2O + Oxidized thioredoxin  (cytoplasm)
   Genes: g.208709.CDS.49

44. Nucleoside-Diphosphate Kinase (ATP:dGDP), EC 2.7.4.6
   ATP + dGDP <-> ADP + dGTP  (cytoplasm)
   Genes: g.208709.CDS.1377

45. Nucleoside triphosphate tripolyhydrolase, EC 3.1.5.1
   dGTP + H2O -> Deoxyguanosine + triphosphate(5-)  (cytoplasm)
   Genes: g.208709.CDS.1512

46. ATP:Deoxyguanosine 5-Phosphotransferase, EC 2.7.1.113
   ATP + Deoxyguanosine -> ADP + dGMP + H+  (cytoplasm)
   Genes: ((g.208709.CDS.184 or g.208709.CDS.287) and (g.208709.CDS.184 or g.208709.CDS.287)) or g.208709.CDS.287 or g.208709.CDS.184

47. Deoxyguanylate Kinase (dGMP:ATP), EC 2.7.4.12, 2.7.4.13, 2.7.4.8
   ATP + dGMP <-> ADP + dGDP  (cytoplasm)
   Genes: g.208709.CDS.1291 or g.208709.CDS.1291

48. 5-Nucleotidase (dGMP), EC 3.1.3.5, 3.1.3.89
   dGMP + H2O -> Deoxyguanosine + phosphate  (cytoplasm)
   Genes: g.208709.CDS.2419 or g.208709.CDS.1267 or g.208709.CDS.1616 or g.208709.CDS.1422

49. adenylate kinase (Inorganic triphosphate), EC 2.7.4.3
   AMP + triphosphate(5-) <-> ADP + Diphosphate  (cytoplasm)
   Genes: g.208709.CDS.1778

50. Sulfate Adenylyltransferase, EC 2.7.7.4
   ATP + H+ + sulfate -> 5-adenylyl sulfate(2-) + Diphosphate  (cytoplasm)
   Genes: g.208709.CDS.964 or g.208709.CDS.183

51. Thymidine Kinase (ATP:Thymidine), EC 2.7.1.145, 2.7.1.21
   ATP + Thymidine -> ADP + dTMP + H+  (cytoplasm)
   Genes: g.208709.CDS.1759

52. DTMP Kinase, EC 2.7.4.12, 2.7.4.13, 2.7.4.9
   ATP + dTMP -> ADP + dTDP  (cytoplasm)

53. Nucleoside-Diphosphate Kinase (ATP:dTDP), EC 2.7.4.6
   ATP + dTDP <-> ADP + dTTP  (cytoplasm)
   Genes: g.208709.CDS.1377

54. UMP Kinase, EC 2.7.4.14, 2.7.4.22, 2.7.4.4
   ATP + UMP <-> ADP + UDP  (cytoplasm)
   Genes: g.208709.CDS.1071 or g.208709.CDS.1778 or g.208709.CDS.1291

55. ITPcytidine 5-phosphotransferase, EC 2.7.4.14
   Cytidine + ITP(3-) -> CMP + H+ + IDP(3-)  (cytoplasm)
   Genes: g.208709.CDS.2543 or g.208709.CDS.1564 or g.208709.CDS.948 or g.208709.CDS.1656

56. Nucleoside-Diphosphate Kinase (ATP:IDP), EC 2.7.4.6
   ATP + IDP(3-) <-> ADP + ITP(3-)  (cytoplasm)
   Genes: g.208709.CDS.1377

57. Deoxyadenosine Kinase, EC 2.7.1.145, 2.7.1.74, 2.7.1.76
   ATP + 2-deoxyadenosine -> ADP + dAMP(2-) + H+  (cytoplasm)
   Genes: (g.208709.CDS.184 or g.208709.CDS.287) and (g.208709.CDS.287 or g.208709.CDS.184)

58. 5-Nucleotidase (dAMP), EC 3.1.3.5, 3.1.3.89
   dAMP(2-) + H2O -> 2-deoxyadenosine + phosphate  (cytoplasm)
   Genes: g.208709.CDS.2419 or g.208709.CDS.1267 or g.208709.CDS.1616 or g.208709.CDS.1422

Subsystem: Nucleotide interconversion